BT (mendessoares/MMinte): Galactose metabolism
Organism: Bacteroides thetaiotaomicron VPI-5482
4 reactions and 11 genes.
The model file names no subsystems; reactions are grouped by the subsystem or pathway that their identifiers have in BiGG, VMH, KEGG or MetaCyc, so a group may be only a fragment of its pathway.

1. b-galactosidase, extracellular, EC 3.2.1.108, 3.2.1.23
   H2O + Lactose C12H22O11 => D-Galactose + glc-D  (extracellular space)
   Genes: BT_1626 or BT_4050

2. Raffinose galactohydrolase, EC 3.2.1, 3.2.1.22
   H2O + Raffinose C18H32O16 => D-Galactose + Sucrose C12H22O11  (cytosol)
   Genes: BT_1871 or BT_2851 or BT_3065 or BT_3131 or BT_3133 or BT_3410

3. galactokinase
   ATP C10H12N5O13P3 + D-Galactose => ADP C10H12N5O10P2 + Alpha-D-Galactose 1-phosphate + H+  (cytosol)
   Genes: BT_0370

4. Galactose oxidase
   D-Galactose + H2O + O2 <=> galctn-D + Hydrogen peroxide + H+  (cytosol)
   Genes: BT_4040 or BT_4632

Genes: BT_0370, BT_4040, BT_4632, BT_1626, BT_4050, BT_1871, BT_2851, BT_3065, BT_3131, BT_3133, BT_3410